ME_matrix_GlcAer_WT (opencobra/cobratoolbox): Reactions with no subsystem (part 434 of 494)
Organism: an organism or community that the file does not name
61636 reactions.

- 18 GTP C10H12N5O14P3 + 36 H2O + tl_term_b2140_18_rib_cplx -> 18 EF-G.GDP + 18 EF-Tu.GDP + 18 RF1_mono_inact + 18 RF3_mono.GDP_inact + 18 Rrf_mono_inact + 18 b2140 [aa] + b2140_mRNA_2 + 18 GDP C10H12N5O11P2 + 54 H+ + 18 leuU_tRNA + 54 Phosphate + 18 rib_70. tl_term_b2140_18_rib2, no gene assigned.
- b2140_mRNA_2 -> b2140_mRNA_1 + b2140_min_slack + b2140_max_slack. b2140_CONV2, no gene assigned.
- 18 RF2_mono + 18 RF3_mono.GDP + 18 Rrf_mono + rib_70_elo2_b2140_18_cplx <-> tl_term_b2140_18_rib_cplx2. tl_term_b2140_18_rib_RF2_1, no gene assigned.
- 18 GTP C10H12N5O14P3 + 36 H2O + tl_term_b2140_18_rib_cplx2 -> 18 EF-G.GDP + 18 EF-Tu.GDP + 18 RF2_mono_inact + 18 RF3_mono.GDP_inact + 18 Rrf_mono_inact + 18 b2140 [aa] + b2140_mRNA_2 + 18 GDP C10H12N5O11P2 + 54 H+ + 18 leuU_tRNA + 54 Phosphate + 18 rib_70. tl_term_b2140_18_rib_RF2_2, no gene assigned.
- RF1_mono + RF3_mono.GDP + Rrf_mono + rib_70_elo2_b2140_1_cplx <-> tl_term_b2140_1_rib_cplx. tl_term_b2140_1_rib1, no gene assigned.
- GTP C10H12N5O14P3 + 2 H2O + tl_term_b2140_1_rib_cplx -> EF-G.GDP + EF-Tu.GDP + RF1_mono_inact + RF3_mono.GDP_inact + Rrf_mono_inact + b2140 [aa] + b2140_mRNA_2 + GDP C10H12N5O11P2 + 3 H+ + leuU_tRNA + 3 Phosphate + rib_70. tl_term_b2140_1_rib2, no gene assigned.
- RF2_mono + RF3_mono.GDP + Rrf_mono + rib_70_elo2_b2140_1_cplx <-> tl_term_b2140_1_rib_cplx2. tl_term_b2140_1_rib_RF2_1, no gene assigned.
- GTP C10H12N5O14P3 + 2 H2O + tl_term_b2140_1_rib_cplx2 -> EF-G.GDP + EF-Tu.GDP + RF2_mono_inact + RF3_mono.GDP_inact + Rrf_mono_inact + b2140 [aa] + b2140_mRNA_2 + GDP C10H12N5O11P2 + 3 H+ + leuU_tRNA + 3 Phosphate + rib_70. tl_term_b2140_1_rib_RF2_2, no gene assigned.
- 9 RF1_mono + 9 RF3_mono.GDP + 9 Rrf_mono + rib_70_elo2_b2140_9_cplx <-> tl_term_b2140_9_rib_cplx. tl_term_b2140_9_rib1, no gene assigned.
- 9 GTP C10H12N5O14P3 + 18 H2O + tl_term_b2140_9_rib_cplx -> 9 EF-G.GDP + 9 EF-Tu.GDP + 9 RF1_mono_inact + 9 RF3_mono.GDP_inact + 9 Rrf_mono_inact + 9 b2140 [aa] + b2140_mRNA_2 + 9 GDP C10H12N5O11P2 + 27 H+ + 9 leuU_tRNA + 27 Phosphate + 9 rib_70. tl_term_b2140_9_rib2, no gene assigned.
- 9 RF2_mono + 9 RF3_mono.GDP + 9 Rrf_mono + rib_70_elo2_b2140_9_cplx <-> tl_term_b2140_9_rib_cplx2. tl_term_b2140_9_rib_RF2_1, no gene assigned.
- 9 GTP C10H12N5O14P3 + 18 H2O + tl_term_b2140_9_rib_cplx2 -> 9 EF-G.GDP + 9 EF-Tu.GDP + 9 RF2_mono_inact + 9 RF3_mono.GDP_inact + 9 Rrf_mono_inact + 9 b2140 [aa] + b2140_mRNA_2 + 9 GDP C10H12N5O11P2 + 27 H+ + 9 leuU_tRNA + 27 Phosphate + 9 rib_70. tl_term_b2140_9_rib_RF2_2, no gene assigned.
- 17 RF1_mono + 17 RF3_mono.GDP + 17 Rrf_mono + rib_70_elo2_b2143_17_cplx <-> tl_term_b2143_17_rib_cplx. tl_term_b2143_17_rib1, no gene assigned.
- 17 GTP C10H12N5O14P3 + 34 H2O + tl_term_b2143_17_rib_cplx -> 17 EF-G.GDP + 17 EF-Tu.GDP + 17 RF1_mono_inact + 17 RF3_mono.GDP_inact + 17 Rrf_mono_inact + 17 ala1_tRNA + 17 b2143 [aa] + b2143_mRNA_2 + 17 GDP C10H12N5O11P2 + 51 H+ + 51 Phosphate + 17 rib_70. tl_term_b2143_17_rib2, no gene assigned.
- b2143_mRNA_2 -> b2143_mRNA_1 + b2143_min_slack + b2143_max_slack. b2143_CONV2, no gene assigned.
- 17 RF2_mono + 17 RF3_mono.GDP + 17 Rrf_mono + rib_70_elo2_b2143_17_cplx <-> tl_term_b2143_17_rib_cplx2. tl_term_b2143_17_rib_RF2_1, no gene assigned.
- 17 GTP C10H12N5O14P3 + 34 H2O + tl_term_b2143_17_rib_cplx2 -> 17 EF-G.GDP + 17 EF-Tu.GDP + 17 RF2_mono_inact + 17 RF3_mono.GDP_inact + 17 Rrf_mono_inact + 17 ala1_tRNA + 17 b2143 [aa] + b2143_mRNA_2 + 17 GDP C10H12N5O11P2 + 51 H+ + 51 Phosphate + 17 rib_70. tl_term_b2143_17_rib_RF2_2, no gene assigned.
- RF1_mono + RF3_mono.GDP + Rrf_mono + rib_70_elo2_b2143_1_cplx <-> tl_term_b2143_1_rib_cplx. tl_term_b2143_1_rib1, no gene assigned.
- GTP C10H12N5O14P3 + 2 H2O + tl_term_b2143_1_rib_cplx -> EF-G.GDP + EF-Tu.GDP + RF1_mono_inact + RF3_mono.GDP_inact + Rrf_mono_inact + ala1_tRNA + b2143 [aa] + b2143_mRNA_2 + GDP C10H12N5O11P2 + 3 H+ + 3 Phosphate + rib_70. tl_term_b2143_1_rib2, no gene assigned.
- RF2_mono + RF3_mono.GDP + Rrf_mono + rib_70_elo2_b2143_1_cplx <-> tl_term_b2143_1_rib_cplx2. tl_term_b2143_1_rib_RF2_1, no gene assigned.
- GTP C10H12N5O14P3 + 2 H2O + tl_term_b2143_1_rib_cplx2 -> EF-G.GDP + EF-Tu.GDP + RF2_mono_inact + RF3_mono.GDP_inact + Rrf_mono_inact + ala1_tRNA + b2143 [aa] + b2143_mRNA_2 + GDP C10H12N5O11P2 + 3 H+ + 3 Phosphate + rib_70. tl_term_b2143_1_rib_RF2_2, no gene assigned.
- 8 RF1_mono + 8 RF3_mono.GDP + 8 Rrf_mono + rib_70_elo2_b2143_8_cplx <-> tl_term_b2143_8_rib_cplx. tl_term_b2143_8_rib1, no gene assigned.
- 8 GTP C10H12N5O14P3 + 16 H2O + tl_term_b2143_8_rib_cplx -> 8 EF-G.GDP + 8 EF-Tu.GDP + 8 RF1_mono_inact + 8 RF3_mono.GDP_inact + 8 Rrf_mono_inact + 8 ala1_tRNA + 8 b2143 [aa] + b2143_mRNA_2 + 8 GDP C10H12N5O11P2 + 24 H+ + 24 Phosphate + 8 rib_70. tl_term_b2143_8_rib2, no gene assigned.
- 8 RF2_mono + 8 RF3_mono.GDP + 8 Rrf_mono + rib_70_elo2_b2143_8_cplx <-> tl_term_b2143_8_rib_cplx2. tl_term_b2143_8_rib_RF2_1, no gene assigned.
- 8 GTP C10H12N5O14P3 + 16 H2O + tl_term_b2143_8_rib_cplx2 -> 8 EF-G.GDP + 8 EF-Tu.GDP + 8 RF2_mono_inact + 8 RF3_mono.GDP_inact + 8 Rrf_mono_inact + 8 ala1_tRNA + 8 b2143 [aa] + b2143_mRNA_2 + 8 GDP C10H12N5O11P2 + 24 H+ + 24 Phosphate + 8 rib_70. tl_term_b2143_8_rib_RF2_2, no gene assigned.
- 19 RF1_mono + 19 RF3_mono.GDP + 19 Rrf_mono + rib_70_elo2_b2148_19_cplx <-> tl_term_b2148_19_rib_cplx. tl_term_b2148_19_rib1, no gene assigned.
- 19 GTP C10H12N5O14P3 + 38 H2O + tl_term_b2148_19_rib_cplx -> 19 EF-G.GDP + 19 EF-Tu.GDP + 19 RF1_mono_inact + 19 RF3_mono.GDP_inact + 19 Rrf_mono_inact + 19 b2148 [aa] + b2148_mRNA_2 + 19 GDP C10H12N5O11P2 + 57 H+ + 19 lys1_tRNA + 57 Phosphate + 19 rib_70. tl_term_b2148_19_rib2, no gene assigned.
- b2148_mRNA_2 -> b2148_mRNA_1 + b2148_min_slack + b2148_max_slack. b2148_CONV2, no gene assigned.
- RF1_mono + RF3_mono.GDP + Rrf_mono + rib_70_elo2_b2148_1_cplx <-> tl_term_b2148_1_rib_cplx. tl_term_b2148_1_rib1, no gene assigned.
- GTP C10H12N5O14P3 + 2 H2O + tl_term_b2148_1_rib_cplx -> EF-G.GDP + EF-Tu.GDP + RF1_mono_inact + RF3_mono.GDP_inact + Rrf_mono_inact + b2148 [aa] + b2148_mRNA_2 + GDP C10H12N5O11P2 + 3 H+ + lys1_tRNA + 3 Phosphate + rib_70. tl_term_b2148_1_rib2, no gene assigned.
- 9 RF1_mono + 9 RF3_mono.GDP + 9 Rrf_mono + rib_70_elo2_b2148_9_cplx <-> tl_term_b2148_9_rib_cplx. tl_term_b2148_9_rib1, no gene assigned.
- 9 GTP C10H12N5O14P3 + 18 H2O + tl_term_b2148_9_rib_cplx -> 9 EF-G.GDP + 9 EF-Tu.GDP + 9 RF1_mono_inact + 9 RF3_mono.GDP_inact + 9 Rrf_mono_inact + 9 b2148 [aa] + b2148_mRNA_2 + 9 GDP C10H12N5O11P2 + 27 H+ + 9 lys1_tRNA + 27 Phosphate + 9 rib_70. tl_term_b2148_9_rib2, no gene assigned.
- 14 RF1_mono + 14 RF3_mono.GDP + 14 Rrf_mono + rib_70_elo2_b2149_14_cplx <-> tl_term_b2149_14_rib_cplx. tl_term_b2149_14_rib1, no gene assigned.
- 14 GTP C10H12N5O14P3 + 28 H2O + tl_term_b2149_14_rib_cplx -> 14 EF-G.GDP + 14 EF-Tu.GDP + 14 RF1_mono_inact + 14 RF3_mono.GDP_inact + 14 Rrf_mono_inact + 14 b2149 [aa] + b2149_mRNA_2 + 14 GDP C10H12N5O11P2 + 42 H+ + 14 leuU_tRNA + 42 Phosphate + 14 rib_70. tl_term_b2149_14_rib2, no gene assigned.
- b2149_mRNA_2 -> b2149_mRNA_1 + b2149_min_slack + b2149_max_slack. b2149_CONV2, no gene assigned.
- 14 RF2_mono + 14 RF3_mono.GDP + 14 Rrf_mono + rib_70_elo2_b2149_14_cplx <-> tl_term_b2149_14_rib_cplx2. tl_term_b2149_14_rib_RF2_1, no gene assigned.
- 14 GTP C10H12N5O14P3 + 28 H2O + tl_term_b2149_14_rib_cplx2 -> 14 EF-G.GDP + 14 EF-Tu.GDP + 14 RF2_mono_inact + 14 RF3_mono.GDP_inact + 14 Rrf_mono_inact + 14 b2149 [aa] + b2149_mRNA_2 + 14 GDP C10H12N5O11P2 + 42 H+ + 14 leuU_tRNA + 42 Phosphate + 14 rib_70. tl_term_b2149_14_rib_RF2_2, no gene assigned.
- RF1_mono + RF3_mono.GDP + Rrf_mono + rib_70_elo2_b2149_1_cplx <-> tl_term_b2149_1_rib_cplx. tl_term_b2149_1_rib1, no gene assigned.
- GTP C10H12N5O14P3 + 2 H2O + tl_term_b2149_1_rib_cplx -> EF-G.GDP + EF-Tu.GDP + RF1_mono_inact + RF3_mono.GDP_inact + Rrf_mono_inact + b2149 [aa] + b2149_mRNA_2 + GDP C10H12N5O11P2 + 3 H+ + leuU_tRNA + 3 Phosphate + rib_70. tl_term_b2149_1_rib2, no gene assigned.
- RF2_mono + RF3_mono.GDP + Rrf_mono + rib_70_elo2_b2149_1_cplx <-> tl_term_b2149_1_rib_cplx2. tl_term_b2149_1_rib_RF2_1, no gene assigned.
- GTP C10H12N5O14P3 + 2 H2O + tl_term_b2149_1_rib_cplx2 -> EF-G.GDP + EF-Tu.GDP + RF2_mono_inact + RF3_mono.GDP_inact + Rrf_mono_inact + b2149 [aa] + b2149_mRNA_2 + GDP C10H12N5O11P2 + 3 H+ + leuU_tRNA + 3 Phosphate + rib_70. tl_term_b2149_1_rib_RF2_2, no gene assigned.
- 29 RF1_mono + 29 RF3_mono.GDP + 29 Rrf_mono + rib_70_elo2_b2149_29_cplx <-> tl_term_b2149_29_rib_cplx. tl_term_b2149_29_rib1, no gene assigned.
- 29 GTP C10H12N5O14P3 + 58 H2O + tl_term_b2149_29_rib_cplx -> 29 EF-G.GDP + 29 EF-Tu.GDP + 29 RF1_mono_inact + 29 RF3_mono.GDP_inact + 29 Rrf_mono_inact + 29 b2149 [aa] + b2149_mRNA_2 + 29 GDP C10H12N5O11P2 + 87 H+ + 29 leuU_tRNA + 87 Phosphate + 29 rib_70. tl_term_b2149_29_rib2, no gene assigned.
- 29 RF2_mono + 29 RF3_mono.GDP + 29 Rrf_mono + rib_70_elo2_b2149_29_cplx <-> tl_term_b2149_29_rib_cplx2. tl_term_b2149_29_rib_RF2_1, no gene assigned.
- 29 GTP C10H12N5O14P3 + 58 H2O + tl_term_b2149_29_rib_cplx2 -> 29 EF-G.GDP + 29 EF-Tu.GDP + 29 RF2_mono_inact + 29 RF3_mono.GDP_inact + 29 Rrf_mono_inact + 29 b2149 [aa] + b2149_mRNA_2 + 29 GDP C10H12N5O11P2 + 87 H+ + 29 leuU_tRNA + 87 Phosphate + 29 rib_70. tl_term_b2149_29_rib_RF2_2, no gene assigned.
- 19 RF1_mono + 19 RF3_mono.GDP + 19 Rrf_mono + rib_70_elo2_b2150_19_cplx <-> tl_term_b2150_19_rib_cplx. tl_term_b2150_19_rib1, no gene assigned.
- 19 GTP C10H12N5O14P3 + 38 H2O + tl_term_b2150_19_rib_cplx -> 19 EF-G.GDP + 19 EF-Tu.GDP + 19 RF1_mono_inact + 19 RF3_mono.GDP_inact + 19 Rrf_mono_inact + 19 b2150 [aa] + b2150_mRNA_2 + 19 GDP C10H12N5O11P2 + 57 H+ + 19 lys1_tRNA + 57 Phosphate + 19 rib_70. tl_term_b2150_19_rib2, no gene assigned.
- b2150_mRNA_2 -> b2150_mRNA_1 + b2150_min_slack + b2150_max_slack. b2150_CONV2, no gene assigned.
- 19 RF2_mono + 19 RF3_mono.GDP + 19 Rrf_mono + rib_70_elo2_b2150_19_cplx <-> tl_term_b2150_19_rib_cplx2. tl_term_b2150_19_rib_RF2_1, no gene assigned.
- 19 GTP C10H12N5O14P3 + 38 H2O + tl_term_b2150_19_rib_cplx2 -> 19 EF-G.GDP + 19 EF-Tu.GDP + 19 RF2_mono_inact + 19 RF3_mono.GDP_inact + 19 Rrf_mono_inact + 19 b2150 [aa] + b2150_mRNA_2 + 19 GDP C10H12N5O11P2 + 57 H+ + 19 lys1_tRNA + 57 Phosphate + 19 rib_70. tl_term_b2150_19_rib_RF2_2, no gene assigned.
- RF1_mono + RF3_mono.GDP + Rrf_mono + rib_70_elo2_b2150_1_cplx <-> tl_term_b2150_1_rib_cplx. tl_term_b2150_1_rib1, no gene assigned.
- GTP C10H12N5O14P3 + 2 H2O + tl_term_b2150_1_rib_cplx -> EF-G.GDP + EF-Tu.GDP + RF1_mono_inact + RF3_mono.GDP_inact + Rrf_mono_inact + b2150 [aa] + b2150_mRNA_2 + GDP C10H12N5O11P2 + 3 H+ + lys1_tRNA + 3 Phosphate + rib_70. tl_term_b2150_1_rib2, no gene assigned.
- RF2_mono + RF3_mono.GDP + Rrf_mono + rib_70_elo2_b2150_1_cplx <-> tl_term_b2150_1_rib_cplx2. tl_term_b2150_1_rib_RF2_1, no gene assigned.
- GTP C10H12N5O14P3 + 2 H2O + tl_term_b2150_1_rib_cplx2 -> EF-G.GDP + EF-Tu.GDP + RF2_mono_inact + RF3_mono.GDP_inact + Rrf_mono_inact + b2150 [aa] + b2150_mRNA_2 + GDP C10H12N5O11P2 + 3 H+ + lys1_tRNA + 3 Phosphate + rib_70. tl_term_b2150_1_rib_RF2_2, no gene assigned.
- 9 RF1_mono + 9 RF3_mono.GDP + 9 Rrf_mono + rib_70_elo2_b2150_9_cplx <-> tl_term_b2150_9_rib_cplx. tl_term_b2150_9_rib1, no gene assigned.
- 9 GTP C10H12N5O14P3 + 18 H2O + tl_term_b2150_9_rib_cplx -> 9 EF-G.GDP + 9 EF-Tu.GDP + 9 RF1_mono_inact + 9 RF3_mono.GDP_inact + 9 Rrf_mono_inact + 9 b2150 [aa] + b2150_mRNA_2 + 9 GDP C10H12N5O11P2 + 27 H+ + 9 lys1_tRNA + 27 Phosphate + 9 rib_70. tl_term_b2150_9_rib2, no gene assigned.
- 9 RF2_mono + 9 RF3_mono.GDP + 9 Rrf_mono + rib_70_elo2_b2150_9_cplx <-> tl_term_b2150_9_rib_cplx2. tl_term_b2150_9_rib_RF2_1, no gene assigned.
- 9 GTP C10H12N5O14P3 + 18 H2O + tl_term_b2150_9_rib_cplx2 -> 9 EF-G.GDP + 9 EF-Tu.GDP + 9 RF2_mono_inact + 9 RF3_mono.GDP_inact + 9 Rrf_mono_inact + 9 b2150 [aa] + b2150_mRNA_2 + 9 GDP C10H12N5O11P2 + 27 H+ + 9 lys1_tRNA + 27 Phosphate + 9 rib_70. tl_term_b2150_9_rib_RF2_2, no gene assigned.
- 11 RF1_mono + 11 RF3_mono.GDP + 11 Rrf_mono + rib_70_elo2_b2152_11_cplx <-> tl_term_b2152_11_rib_cplx. tl_term_b2152_11_rib1, no gene assigned.
- 11 GTP C10H12N5O14P3 + 22 H2O + tl_term_b2152_11_rib_cplx -> 11 EF-G.GDP + 11 EF-Tu.GDP + 11 RF1_mono_inact + 11 RF3_mono.GDP_inact + 11 Rrf_mono_inact + 11 argU_tRNA + 11 b2152 [aa] + b2152_mRNA_2 + 11 GDP C10H12N5O11P2 + 33 H+ + 33 Phosphate + 11 rib_70. tl_term_b2152_11_rib2, no gene assigned.
- b2152_mRNA_2 -> b2152_mRNA_1 + b2152_min_slack + b2152_max_slack. b2152_CONV2, no gene assigned.
- 11 RF2_mono + 11 RF3_mono.GDP + 11 Rrf_mono + rib_70_elo2_b2152_11_cplx <-> tl_term_b2152_11_rib_cplx2. tl_term_b2152_11_rib_RF2_1, no gene assigned.
- 11 GTP C10H12N5O14P3 + 22 H2O + tl_term_b2152_11_rib_cplx2 -> 11 EF-G.GDP + 11 EF-Tu.GDP + 11 RF2_mono_inact + 11 RF3_mono.GDP_inact + 11 Rrf_mono_inact + 11 argU_tRNA + 11 b2152 [aa] + b2152_mRNA_2 + 11 GDP C10H12N5O11P2 + 33 H+ + 33 Phosphate + 11 rib_70. tl_term_b2152_11_rib_RF2_2, no gene assigned.
- RF1_mono + RF3_mono.GDP + Rrf_mono + rib_70_elo2_b2152_1_cplx <-> tl_term_b2152_1_rib_cplx. tl_term_b2152_1_rib1, no gene assigned.
- GTP C10H12N5O14P3 + 2 H2O + tl_term_b2152_1_rib_cplx -> EF-G.GDP + EF-Tu.GDP + RF1_mono_inact + RF3_mono.GDP_inact + Rrf_mono_inact + argU_tRNA + b2152 [aa] + b2152_mRNA_2 + GDP C10H12N5O11P2 + 3 H+ + 3 Phosphate + rib_70. tl_term_b2152_1_rib2, no gene assigned.
- RF2_mono + RF3_mono.GDP + Rrf_mono + rib_70_elo2_b2152_1_cplx <-> tl_term_b2152_1_rib_cplx2. tl_term_b2152_1_rib_RF2_1, no gene assigned.
- GTP C10H12N5O14P3 + 2 H2O + tl_term_b2152_1_rib_cplx2 -> EF-G.GDP + EF-Tu.GDP + RF2_mono_inact + RF3_mono.GDP_inact + Rrf_mono_inact + argU_tRNA + b2152 [aa] + b2152_mRNA_2 + GDP C10H12N5O11P2 + 3 H+ + 3 Phosphate + rib_70. tl_term_b2152_1_rib_RF2_2, no gene assigned.
- 22 RF1_mono + 22 RF3_mono.GDP + 22 Rrf_mono + rib_70_elo2_b2152_22_cplx <-> tl_term_b2152_22_rib_cplx. tl_term_b2152_22_rib1, no gene assigned.
- 22 GTP C10H12N5O14P3 + 44 H2O + tl_term_b2152_22_rib_cplx -> 22 EF-G.GDP + 22 EF-Tu.GDP + 22 RF1_mono_inact + 22 RF3_mono.GDP_inact + 22 Rrf_mono_inact + 22 argU_tRNA + 22 b2152 [aa] + b2152_mRNA_2 + 22 GDP C10H12N5O11P2 + 66 H+ + 66 Phosphate + 22 rib_70. tl_term_b2152_22_rib2, no gene assigned.
- 22 RF2_mono + 22 RF3_mono.GDP + 22 Rrf_mono + rib_70_elo2_b2152_22_cplx <-> tl_term_b2152_22_rib_cplx2. tl_term_b2152_22_rib_RF2_1, no gene assigned.
- 22 GTP C10H12N5O14P3 + 44 H2O + tl_term_b2152_22_rib_cplx2 -> 22 EF-G.GDP + 22 EF-Tu.GDP + 22 RF2_mono_inact + 22 RF3_mono.GDP_inact + 22 Rrf_mono_inact + 22 argU_tRNA + 22 b2152 [aa] + b2152_mRNA_2 + 22 GDP C10H12N5O11P2 + 66 H+ + 66 Phosphate + 22 rib_70. tl_term_b2152_22_rib_RF2_2, no gene assigned.
- 13 RF1_mono + 13 RF3_mono.GDP + 13 Rrf_mono + rib_70_elo2_b2153_13_cplx <-> tl_term_b2153_13_rib_cplx. tl_term_b2153_13_rib1, no gene assigned.
- 13 GTP C10H12N5O14P3 + 26 H2O + tl_term_b2153_13_rib_cplx -> 13 EF-G.GDP + 13 EF-Tu.GDP + 13 RF1_mono_inact + 13 RF3_mono.GDP_inact + 13 Rrf_mono_inact + 13 asn1_tRNA + 13 b2153 [aa] + b2153_mRNA_2 + 13 GDP C10H12N5O11P2 + 39 H+ + 39 Phosphate + 13 rib_70. tl_term_b2153_13_rib2, no gene assigned.
- b2153_mRNA_2 -> b2153_mRNA_1 + b2153_min_slack + b2153_max_slack. b2153_CONV2, no gene assigned.
- RF1_mono + RF3_mono.GDP + Rrf_mono + rib_70_elo2_b2153_1_cplx <-> tl_term_b2153_1_rib_cplx. tl_term_b2153_1_rib1, no gene assigned.
- GTP C10H12N5O14P3 + 2 H2O + tl_term_b2153_1_rib_cplx -> EF-G.GDP + EF-Tu.GDP + RF1_mono_inact + RF3_mono.GDP_inact + Rrf_mono_inact + asn1_tRNA + b2153 [aa] + b2153_mRNA_2 + GDP C10H12N5O11P2 + 3 H+ + 3 Phosphate + rib_70. tl_term_b2153_1_rib2, no gene assigned.
- 6 RF1_mono + 6 RF3_mono.GDP + 6 Rrf_mono + rib_70_elo2_b2153_6_cplx <-> tl_term_b2153_6_rib_cplx. tl_term_b2153_6_rib1, no gene assigned.
- 6 GTP C10H12N5O14P3 + 12 H2O + tl_term_b2153_6_rib_cplx -> 6 EF-G.GDP + 6 EF-Tu.GDP + 6 RF1_mono_inact + 6 RF3_mono.GDP_inact + 6 Rrf_mono_inact + 6 asn1_tRNA + 6 b2153 [aa] + b2153_mRNA_2 + 6 GDP C10H12N5O11P2 + 18 H+ + 18 Phosphate + 6 rib_70. tl_term_b2153_6_rib2, no gene assigned.
- 16 RF1_mono + 16 RF3_mono.GDP + 16 Rrf_mono + rib_70_elo2_b2154_16_cplx <-> tl_term_b2154_16_rib_cplx. tl_term_b2154_16_rib1, no gene assigned.
- 16 GTP C10H12N5O14P3 + 32 H2O + tl_term_b2154_16_rib_cplx -> 16 EF-G.GDP + 16 EF-Tu.GDP + 16 RF1_mono_inact + 16 RF3_mono.GDP_inact + 16 Rrf_mono_inact + 16 b2154 [aa] + b2154_mRNA_2 + 16 GDP C10H12N5O11P2 + 48 H+ + 16 lys1_tRNA + 48 Phosphate + 16 rib_70. tl_term_b2154_16_rib2, no gene assigned.
- b2154_mRNA_2 -> b2154_mRNA_1 + b2154_min_slack + b2154_max_slack. b2154_CONV2, no gene assigned.
- RF1_mono + RF3_mono.GDP + Rrf_mono + rib_70_elo2_b2154_1_cplx <-> tl_term_b2154_1_rib_cplx. tl_term_b2154_1_rib1, no gene assigned.
- GTP C10H12N5O14P3 + 2 H2O + tl_term_b2154_1_rib_cplx -> EF-G.GDP + EF-Tu.GDP + RF1_mono_inact + RF3_mono.GDP_inact + Rrf_mono_inact + b2154 [aa] + b2154_mRNA_2 + GDP C10H12N5O11P2 + 3 H+ + lys1_tRNA + 3 Phosphate + rib_70. tl_term_b2154_1_rib2, no gene assigned.
- 8 RF1_mono + 8 RF3_mono.GDP + 8 Rrf_mono + rib_70_elo2_b2154_8_cplx <-> tl_term_b2154_8_rib_cplx. tl_term_b2154_8_rib1, no gene assigned.
- 8 GTP C10H12N5O14P3 + 16 H2O + tl_term_b2154_8_rib_cplx -> 8 EF-G.GDP + 8 EF-Tu.GDP + 8 RF1_mono_inact + 8 RF3_mono.GDP_inact + 8 Rrf_mono_inact + 8 b2154 [aa] + b2154_mRNA_2 + 8 GDP C10H12N5O11P2 + 24 H+ + 8 lys1_tRNA + 24 Phosphate + 8 rib_70. tl_term_b2154_8_rib2, no gene assigned.
- 19 RF1_mono + 19 RF3_mono.GDP + 19 Rrf_mono + rib_70_elo2_b2155_19_cplx <-> tl_term_b2155_19_rib_cplx. tl_term_b2155_19_rib1, no gene assigned.
- 19 GTP C10H12N5O14P3 + 38 H2O + tl_term_b2155_19_rib_cplx -> 19 EF-G.GDP + 19 EF-Tu.GDP + 19 RF1_mono_inact + 19 RF3_mono.GDP_inact + 19 Rrf_mono_inact + 19 b2155 [aa] + b2155_mRNA_2 + 19 GDP C10H12N5O11P2 + 57 H+ + 19 phe1_tRNA + 57 Phosphate + 19 rib_70. tl_term_b2155_19_rib2, no gene assigned.
- b2155_mRNA_2 -> b2155_mRNA_1 + b2155_min_slack + b2155_max_slack. b2155_CONV2, no gene assigned.
- RF1_mono + RF3_mono.GDP + Rrf_mono + rib_70_elo2_b2155_1_cplx <-> tl_term_b2155_1_rib_cplx. tl_term_b2155_1_rib1, no gene assigned.
- GTP C10H12N5O14P3 + 2 H2O + tl_term_b2155_1_rib_cplx -> EF-G.GDP + EF-Tu.GDP + RF1_mono_inact + RF3_mono.GDP_inact + Rrf_mono_inact + b2155 [aa] + b2155_mRNA_2 + GDP C10H12N5O11P2 + 3 H+ + phe1_tRNA + 3 Phosphate + rib_70. tl_term_b2155_1_rib2, no gene assigned.
- 39 RF1_mono + 39 RF3_mono.GDP + 39 Rrf_mono + rib_70_elo2_b2155_39_cplx <-> tl_term_b2155_39_rib_cplx. tl_term_b2155_39_rib1, no gene assigned.
- 39 GTP C10H12N5O14P3 + 78 H2O + tl_term_b2155_39_rib_cplx -> 39 EF-G.GDP + 39 EF-Tu.GDP + 39 RF1_mono_inact + 39 RF3_mono.GDP_inact + 39 Rrf_mono_inact + 39 b2155 [aa] + b2155_mRNA_2 + 39 GDP C10H12N5O11P2 + 117 H+ + 39 phe1_tRNA + 117 Phosphate + 39 rib_70. tl_term_b2155_39_rib2, no gene assigned.
- 14 RF1_mono + 14 RF3_mono.GDP + 14 Rrf_mono + rib_70_elo2_b2156_14_cplx <-> tl_term_b2156_14_rib_cplx. tl_term_b2156_14_rib1, no gene assigned.
- 14 GTP C10H12N5O14P3 + 28 H2O + tl_term_b2156_14_rib_cplx -> 14 EF-G.GDP + 14 EF-Tu.GDP + 14 RF1_mono_inact + 14 RF3_mono.GDP_inact + 14 Rrf_mono_inact + 14 b2156 [aa] + b2156_mRNA_2 + 14 GDP C10H12N5O11P2 + 42 H+ + 14 lys1_tRNA + 42 Phosphate + 14 rib_70. tl_term_b2156_14_rib2, no gene assigned.
- b2156_mRNA_2 -> b2156_mRNA_1 + b2156_min_slack + b2156_max_slack. b2156_CONV2, no gene assigned.
- 14 RF2_mono + 14 RF3_mono.GDP + 14 Rrf_mono + rib_70_elo2_b2156_14_cplx <-> tl_term_b2156_14_rib_cplx2. tl_term_b2156_14_rib_RF2_1, no gene assigned.
- 14 GTP C10H12N5O14P3 + 28 H2O + tl_term_b2156_14_rib_cplx2 -> 14 EF-G.GDP + 14 EF-Tu.GDP + 14 RF2_mono_inact + 14 RF3_mono.GDP_inact + 14 Rrf_mono_inact + 14 b2156 [aa] + b2156_mRNA_2 + 14 GDP C10H12N5O11P2 + 42 H+ + 14 lys1_tRNA + 42 Phosphate + 14 rib_70. tl_term_b2156_14_rib_RF2_2, no gene assigned.
- RF1_mono + RF3_mono.GDP + Rrf_mono + rib_70_elo2_b2156_1_cplx <-> tl_term_b2156_1_rib_cplx. tl_term_b2156_1_rib1, no gene assigned.
- GTP C10H12N5O14P3 + 2 H2O + tl_term_b2156_1_rib_cplx -> EF-G.GDP + EF-Tu.GDP + RF1_mono_inact + RF3_mono.GDP_inact + Rrf_mono_inact + b2156 [aa] + b2156_mRNA_2 + GDP C10H12N5O11P2 + 3 H+ + lys1_tRNA + 3 Phosphate + rib_70. tl_term_b2156_1_rib2, no gene assigned.
- RF2_mono + RF3_mono.GDP + Rrf_mono + rib_70_elo2_b2156_1_cplx <-> tl_term_b2156_1_rib_cplx2. tl_term_b2156_1_rib_RF2_1, no gene assigned.
- GTP C10H12N5O14P3 + 2 H2O + tl_term_b2156_1_rib_cplx2 -> EF-G.GDP + EF-Tu.GDP + RF2_mono_inact + RF3_mono.GDP_inact + Rrf_mono_inact + b2156 [aa] + b2156_mRNA_2 + GDP C10H12N5O11P2 + 3 H+ + lys1_tRNA + 3 Phosphate + rib_70. tl_term_b2156_1_rib_RF2_2, no gene assigned.
- 28 RF1_mono + 28 RF3_mono.GDP + 28 Rrf_mono + rib_70_elo2_b2156_28_cplx <-> tl_term_b2156_28_rib_cplx. tl_term_b2156_28_rib1, no gene assigned.
- 28 GTP C10H12N5O14P3 + 56 H2O + tl_term_b2156_28_rib_cplx -> 28 EF-G.GDP + 28 EF-Tu.GDP + 28 RF1_mono_inact + 28 RF3_mono.GDP_inact + 28 Rrf_mono_inact + 28 b2156 [aa] + b2156_mRNA_2 + 28 GDP C10H12N5O11P2 + 84 H+ + 28 lys1_tRNA + 84 Phosphate + 28 rib_70. tl_term_b2156_28_rib2, no gene assigned.
- 28 RF2_mono + 28 RF3_mono.GDP + 28 Rrf_mono + rib_70_elo2_b2156_28_cplx <-> tl_term_b2156_28_rib_cplx2. tl_term_b2156_28_rib_RF2_1, no gene assigned.
- 28 GTP C10H12N5O14P3 + 56 H2O + tl_term_b2156_28_rib_cplx2 -> 28 EF-G.GDP + 28 EF-Tu.GDP + 28 RF2_mono_inact + 28 RF3_mono.GDP_inact + 28 Rrf_mono_inact + 28 b2156 [aa] + b2156_mRNA_2 + 28 GDP C10H12N5O11P2 + 84 H+ + 28 lys1_tRNA + 84 Phosphate + 28 rib_70. tl_term_b2156_28_rib_RF2_2, no gene assigned.
- 18 RF1_mono + 18 RF3_mono.GDP + 18 Rrf_mono + rib_70_elo2_b2162_18_cplx <-> tl_term_b2162_18_rib_cplx. tl_term_b2162_18_rib1, no gene assigned.
- 18 GTP C10H12N5O14P3 + 36 H2O + tl_term_b2162_18_rib_cplx -> 18 EF-G.GDP + 18 EF-Tu.GDP + 18 RF1_mono_inact + 18 RF3_mono.GDP_inact + 18 Rrf_mono_inact + 18 b2162 [aa] + b2162_mRNA_2 + 18 GDP C10H12N5O11P2 + 54 H+ + 18 hisR_tRNA + 54 Phosphate + 18 rib_70. tl_term_b2162_18_rib2, no gene assigned.
- b2162_mRNA_2 -> b2162_mRNA_1 + b2162_min_slack + b2162_max_slack. b2162_CONV2, no gene assigned.
- 18 RF2_mono + 18 RF3_mono.GDP + 18 Rrf_mono + rib_70_elo2_b2162_18_cplx <-> tl_term_b2162_18_rib_cplx2. tl_term_b2162_18_rib_RF2_1, no gene assigned.
- 18 GTP C10H12N5O14P3 + 36 H2O + tl_term_b2162_18_rib_cplx2 -> 18 EF-G.GDP + 18 EF-Tu.GDP + 18 RF2_mono_inact + 18 RF3_mono.GDP_inact + 18 Rrf_mono_inact + 18 b2162 [aa] + b2162_mRNA_2 + 18 GDP C10H12N5O11P2 + 54 H+ + 18 hisR_tRNA + 54 Phosphate + 18 rib_70. tl_term_b2162_18_rib_RF2_2, no gene assigned.
- RF1_mono + RF3_mono.GDP + Rrf_mono + rib_70_elo2_b2162_1_cplx <-> tl_term_b2162_1_rib_cplx. tl_term_b2162_1_rib1, no gene assigned.
- GTP C10H12N5O14P3 + 2 H2O + tl_term_b2162_1_rib_cplx -> EF-G.GDP + EF-Tu.GDP + RF1_mono_inact + RF3_mono.GDP_inact + Rrf_mono_inact + b2162 [aa] + b2162_mRNA_2 + GDP C10H12N5O11P2 + 3 H+ + hisR_tRNA + 3 Phosphate + rib_70. tl_term_b2162_1_rib2, no gene assigned.
- RF2_mono + RF3_mono.GDP + Rrf_mono + rib_70_elo2_b2162_1_cplx <-> tl_term_b2162_1_rib_cplx2. tl_term_b2162_1_rib_RF2_1, no gene assigned.
- GTP C10H12N5O14P3 + 2 H2O + tl_term_b2162_1_rib_cplx2 -> EF-G.GDP + EF-Tu.GDP + RF2_mono_inact + RF3_mono.GDP_inact + Rrf_mono_inact + b2162 [aa] + b2162_mRNA_2 + GDP C10H12N5O11P2 + 3 H+ + hisR_tRNA + 3 Phosphate + rib_70. tl_term_b2162_1_rib_RF2_2, no gene assigned.
- 9 RF1_mono + 9 RF3_mono.GDP + 9 Rrf_mono + rib_70_elo2_b2162_9_cplx <-> tl_term_b2162_9_rib_cplx. tl_term_b2162_9_rib1, no gene assigned.
- 9 GTP C10H12N5O14P3 + 18 H2O + tl_term_b2162_9_rib_cplx -> 9 EF-G.GDP + 9 EF-Tu.GDP + 9 RF1_mono_inact + 9 RF3_mono.GDP_inact + 9 Rrf_mono_inact + 9 b2162 [aa] + b2162_mRNA_2 + 9 GDP C10H12N5O11P2 + 27 H+ + 9 hisR_tRNA + 27 Phosphate + 9 rib_70. tl_term_b2162_9_rib2, no gene assigned.
- 9 RF2_mono + 9 RF3_mono.GDP + 9 Rrf_mono + rib_70_elo2_b2162_9_cplx <-> tl_term_b2162_9_rib_cplx2. tl_term_b2162_9_rib_RF2_1, no gene assigned.
- 9 GTP C10H12N5O14P3 + 18 H2O + tl_term_b2162_9_rib_cplx2 -> 9 EF-G.GDP + 9 EF-Tu.GDP + 9 RF2_mono_inact + 9 RF3_mono.GDP_inact + 9 Rrf_mono_inact + 9 b2162 [aa] + b2162_mRNA_2 + 9 GDP C10H12N5O11P2 + 27 H+ + 9 hisR_tRNA + 27 Phosphate + 9 rib_70. tl_term_b2162_9_rib_RF2_2, no gene assigned.
- 16 RF1_mono + 16 RF3_mono.GDP + 16 Rrf_mono + rib_70_elo2_b2167_16_cplx <-> tl_term_b2167_16_rib_cplx. tl_term_b2167_16_rib1, no gene assigned.
- 16 GTP C10H12N5O14P3 + 32 H2O + tl_term_b2167_16_rib_cplx -> 16 EF-G.GDP + 16 EF-Tu.GDP + 16 RF1_mono_inact + 16 RF3_mono.GDP_inact + 16 Rrf_mono_inact + 16 ala1_tRNA + 16 b2167 [aa] + b2167_mRNA_2 + 16 GDP C10H12N5O11P2 + 48 H+ + 48 Phosphate + 16 rib_70. tl_term_b2167_16_rib2, no gene assigned.
- b2167_mRNA_2 -> b2167_mRNA_1 + b2167_min_slack + b2167_max_slack. b2167_CONV2, no gene assigned.
- 16 RF2_mono + 16 RF3_mono.GDP + 16 Rrf_mono + rib_70_elo2_b2167_16_cplx <-> tl_term_b2167_16_rib_cplx2. tl_term_b2167_16_rib_RF2_1, no gene assigned.
- 16 GTP C10H12N5O14P3 + 32 H2O + tl_term_b2167_16_rib_cplx2 -> 16 EF-G.GDP + 16 EF-Tu.GDP + 16 RF2_mono_inact + 16 RF3_mono.GDP_inact + 16 Rrf_mono_inact + 16 ala1_tRNA + 16 b2167 [aa] + b2167_mRNA_2 + 16 GDP C10H12N5O11P2 + 48 H+ + 48 Phosphate + 16 rib_70. tl_term_b2167_16_rib_RF2_2, no gene assigned.
- RF1_mono + RF3_mono.GDP + Rrf_mono + rib_70_elo2_b2167_1_cplx <-> tl_term_b2167_1_rib_cplx. tl_term_b2167_1_rib1, no gene assigned.
- GTP C10H12N5O14P3 + 2 H2O + tl_term_b2167_1_rib_cplx -> EF-G.GDP + EF-Tu.GDP + RF1_mono_inact + RF3_mono.GDP_inact + Rrf_mono_inact + ala1_tRNA + b2167 [aa] + b2167_mRNA_2 + GDP C10H12N5O11P2 + 3 H+ + 3 Phosphate + rib_70. tl_term_b2167_1_rib2, no gene assigned.
- RF2_mono + RF3_mono.GDP + Rrf_mono + rib_70_elo2_b2167_1_cplx <-> tl_term_b2167_1_rib_cplx2. tl_term_b2167_1_rib_RF2_1, no gene assigned.
- GTP C10H12N5O14P3 + 2 H2O + tl_term_b2167_1_rib_cplx2 -> EF-G.GDP + EF-Tu.GDP + RF2_mono_inact + RF3_mono.GDP_inact + Rrf_mono_inact + ala1_tRNA + b2167 [aa] + b2167_mRNA_2 + GDP C10H12N5O11P2 + 3 H+ + 3 Phosphate + rib_70. tl_term_b2167_1_rib_RF2_2, no gene assigned.
- 33 RF1_mono + 33 RF3_mono.GDP + 33 Rrf_mono + rib_70_elo2_b2167_33_cplx <-> tl_term_b2167_33_rib_cplx. tl_term_b2167_33_rib1, no gene assigned.
- 33 GTP C10H12N5O14P3 + 66 H2O + tl_term_b2167_33_rib_cplx -> 33 EF-G.GDP + 33 EF-Tu.GDP + 33 RF1_mono_inact + 33 RF3_mono.GDP_inact + 33 Rrf_mono_inact + 33 ala1_tRNA + 33 b2167 [aa] + b2167_mRNA_2 + 33 GDP C10H12N5O11P2 + 99 H+ + 99 Phosphate + 33 rib_70. tl_term_b2167_33_rib2, no gene assigned.
- 33 RF2_mono + 33 RF3_mono.GDP + 33 Rrf_mono + rib_70_elo2_b2167_33_cplx <-> tl_term_b2167_33_rib_cplx2. tl_term_b2167_33_rib_RF2_1, no gene assigned.
- 33 GTP C10H12N5O14P3 + 66 H2O + tl_term_b2167_33_rib_cplx2 -> 33 EF-G.GDP + 33 EF-Tu.GDP + 33 RF2_mono_inact + 33 RF3_mono.GDP_inact + 33 Rrf_mono_inact + 33 ala1_tRNA + 33 b2167 [aa] + b2167_mRNA_2 + 33 GDP C10H12N5O11P2 + 99 H+ + 99 Phosphate + 33 rib_70. tl_term_b2167_33_rib_RF2_2, no gene assigned.
- 18 RF1_mono + 18 RF3_mono.GDP + 18 Rrf_mono + rib_70_elo2_b2168_18_cplx <-> tl_term_b2168_18_rib_cplx. tl_term_b2168_18_rib1, no gene assigned.
- 18 GTP C10H12N5O14P3 + 36 H2O + tl_term_b2168_18_rib_cplx -> 18 EF-G.GDP + 18 EF-Tu.GDP + 18 RF1_mono_inact + 18 RF3_mono.GDP_inact + 18 Rrf_mono_inact + 18 asn1_tRNA + 18 b2168 [aa] + b2168_mRNA_2 + 18 GDP C10H12N5O11P2 + 54 H+ + 54 Phosphate + 18 rib_70. tl_term_b2168_18_rib2, no gene assigned.
- b2168_mRNA_2 -> b2168_mRNA_1 + b2168_min_slack + b2168_max_slack. b2168_CONV2, no gene assigned.
- RF1_mono + RF3_mono.GDP + Rrf_mono + rib_70_elo2_b2168_1_cplx <-> tl_term_b2168_1_rib_cplx. tl_term_b2168_1_rib1, no gene assigned.
- GTP C10H12N5O14P3 + 2 H2O + tl_term_b2168_1_rib_cplx -> EF-G.GDP + EF-Tu.GDP + RF1_mono_inact + RF3_mono.GDP_inact + Rrf_mono_inact + asn1_tRNA + b2168 [aa] + b2168_mRNA_2 + GDP C10H12N5O11P2 + 3 H+ + 3 Phosphate + rib_70. tl_term_b2168_1_rib2, no gene assigned.
- 9 RF1_mono + 9 RF3_mono.GDP + 9 Rrf_mono + rib_70_elo2_b2168_9_cplx <-> tl_term_b2168_9_rib_cplx. tl_term_b2168_9_rib1, no gene assigned.
- 9 GTP C10H12N5O14P3 + 18 H2O + tl_term_b2168_9_rib_cplx -> 9 EF-G.GDP + 9 EF-Tu.GDP + 9 RF1_mono_inact + 9 RF3_mono.GDP_inact + 9 Rrf_mono_inact + 9 asn1_tRNA + 9 b2168 [aa] + b2168_mRNA_2 + 9 GDP C10H12N5O11P2 + 27 H+ + 27 Phosphate + 9 rib_70. tl_term_b2168_9_rib2, no gene assigned.
- 11 RF1_mono + 11 RF3_mono.GDP + 11 Rrf_mono + rib_70_elo2_b2169_11_cplx <-> tl_term_b2169_11_rib_cplx. tl_term_b2169_11_rib1, no gene assigned.
- 11 GTP C10H12N5O14P3 + 22 H2O + tl_term_b2169_11_rib_cplx -> 11 EF-G.GDP + 11 EF-Tu.GDP + 11 RF1_mono_inact + 11 RF3_mono.GDP_inact + 11 Rrf_mono_inact + 11 ala1_tRNA + 11 b2169 [aa] + b2169_mRNA_2 + 11 GDP C10H12N5O11P2 + 33 H+ + 33 Phosphate + 11 rib_70. tl_term_b2169_11_rib2, no gene assigned.
- b2169_mRNA_2 -> b2169_mRNA_1 + b2169_min_slack + b2169_max_slack. b2169_CONV2, no gene assigned.
- 11 RF2_mono + 11 RF3_mono.GDP + 11 Rrf_mono + rib_70_elo2_b2169_11_cplx <-> tl_term_b2169_11_rib_cplx2. tl_term_b2169_11_rib_RF2_1, no gene assigned.
- 11 GTP C10H12N5O14P3 + 22 H2O + tl_term_b2169_11_rib_cplx2 -> 11 EF-G.GDP + 11 EF-Tu.GDP + 11 RF2_mono_inact + 11 RF3_mono.GDP_inact + 11 Rrf_mono_inact + 11 ala1_tRNA + 11 b2169 [aa] + b2169_mRNA_2 + 11 GDP C10H12N5O11P2 + 33 H+ + 33 Phosphate + 11 rib_70. tl_term_b2169_11_rib_RF2_2, no gene assigned.
- RF1_mono + RF3_mono.GDP + Rrf_mono + rib_70_elo2_b2169_1_cplx <-> tl_term_b2169_1_rib_cplx. tl_term_b2169_1_rib1, no gene assigned.
- GTP C10H12N5O14P3 + 2 H2O + tl_term_b2169_1_rib_cplx -> EF-G.GDP + EF-Tu.GDP + RF1_mono_inact + RF3_mono.GDP_inact + Rrf_mono_inact + ala1_tRNA + b2169 [aa] + b2169_mRNA_2 + GDP C10H12N5O11P2 + 3 H+ + 3 Phosphate + rib_70. tl_term_b2169_1_rib2, no gene assigned.
- RF2_mono + RF3_mono.GDP + Rrf_mono + rib_70_elo2_b2169_1_cplx <-> tl_term_b2169_1_rib_cplx2. tl_term_b2169_1_rib_RF2_1, no gene assigned.
- GTP C10H12N5O14P3 + 2 H2O + tl_term_b2169_1_rib_cplx2 -> EF-G.GDP + EF-Tu.GDP + RF2_mono_inact + RF3_mono.GDP_inact + Rrf_mono_inact + ala1_tRNA + b2169 [aa] + b2169_mRNA_2 + GDP C10H12N5O11P2 + 3 H+ + 3 Phosphate + rib_70. tl_term_b2169_1_rib_RF2_2, no gene assigned.
- 22 RF1_mono + 22 RF3_mono.GDP + 22 Rrf_mono + rib_70_elo2_b2169_22_cplx <-> tl_term_b2169_22_rib_cplx. tl_term_b2169_22_rib1, no gene assigned.
- 22 GTP C10H12N5O14P3 + 44 H2O + tl_term_b2169_22_rib_cplx -> 22 EF-G.GDP + 22 EF-Tu.GDP + 22 RF1_mono_inact + 22 RF3_mono.GDP_inact + 22 Rrf_mono_inact + 22 ala1_tRNA + 22 b2169 [aa] + b2169_mRNA_2 + 22 GDP C10H12N5O11P2 + 66 H+ + 66 Phosphate + 22 rib_70. tl_term_b2169_22_rib2, no gene assigned.
- 22 RF2_mono + 22 RF3_mono.GDP + 22 Rrf_mono + rib_70_elo2_b2169_22_cplx <-> tl_term_b2169_22_rib_cplx2. tl_term_b2169_22_rib_RF2_1, no gene assigned.
- 22 GTP C10H12N5O14P3 + 44 H2O + tl_term_b2169_22_rib_cplx2 -> 22 EF-G.GDP + 22 EF-Tu.GDP + 22 RF2_mono_inact + 22 RF3_mono.GDP_inact + 22 Rrf_mono_inact + 22 ala1_tRNA + 22 b2169 [aa] + b2169_mRNA_2 + 22 GDP C10H12N5O11P2 + 66 H+ + 66 Phosphate + 22 rib_70. tl_term_b2169_22_rib_RF2_2, no gene assigned.
- 11 RF1_mono + 11 RF3_mono.GDP + 11 Rrf_mono + rib_70_elo2_b2170_11_cplx <-> tl_term_b2170_11_rib_cplx. tl_term_b2170_11_rib1, no gene assigned.
- 11 GTP C10H12N5O14P3 + 22 H2O + tl_term_b2170_11_rib_cplx -> 11 EF-G.GDP + 11 EF-Tu.GDP + 11 RF1_mono_inact + 11 RF3_mono.GDP_inact + 11 Rrf_mono_inact + 11 b2170 [aa] + b2170_mRNA_2 + 11 GDP C10H12N5O11P2 + 33 H+ + 33 Phosphate + 11 rib_70 + 11 val3_tRNA. tl_term_b2170_11_rib2, no gene assigned.
- b2170_mRNA_2 -> b2170_mRNA_1 + b2170_min_slack + b2170_max_slack. b2170_CONV2, no gene assigned.
- 11 RF2_mono + 11 RF3_mono.GDP + 11 Rrf_mono + rib_70_elo2_b2170_11_cplx <-> tl_term_b2170_11_rib_cplx2. tl_term_b2170_11_rib_RF2_1, no gene assigned.
- 11 GTP C10H12N5O14P3 + 22 H2O + tl_term_b2170_11_rib_cplx2 -> 11 EF-G.GDP + 11 EF-Tu.GDP + 11 RF2_mono_inact + 11 RF3_mono.GDP_inact + 11 Rrf_mono_inact + 11 b2170 [aa] + b2170_mRNA_2 + 11 GDP C10H12N5O11P2 + 33 H+ + 33 Phosphate + 11 rib_70 + 11 val3_tRNA. tl_term_b2170_11_rib_RF2_2, no gene assigned.
- RF1_mono + RF3_mono.GDP + Rrf_mono + rib_70_elo2_b2170_1_cplx <-> tl_term_b2170_1_rib_cplx. tl_term_b2170_1_rib1, no gene assigned.
- GTP C10H12N5O14P3 + 2 H2O + tl_term_b2170_1_rib_cplx -> EF-G.GDP + EF-Tu.GDP + RF1_mono_inact + RF3_mono.GDP_inact + Rrf_mono_inact + b2170 [aa] + b2170_mRNA_2 + GDP C10H12N5O11P2 + 3 H+ + 3 Phosphate + rib_70 + val3_tRNA. tl_term_b2170_1_rib2, no gene assigned.
- RF2_mono + RF3_mono.GDP + Rrf_mono + rib_70_elo2_b2170_1_cplx <-> tl_term_b2170_1_rib_cplx2. tl_term_b2170_1_rib_RF2_1, no gene assigned.
- GTP C10H12N5O14P3 + 2 H2O + tl_term_b2170_1_rib_cplx2 -> EF-G.GDP + EF-Tu.GDP + RF2_mono_inact + RF3_mono.GDP_inact + Rrf_mono_inact + b2170 [aa] + b2170_mRNA_2 + GDP C10H12N5O11P2 + 3 H+ + 3 Phosphate + rib_70 + val3_tRNA. tl_term_b2170_1_rib_RF2_2, no gene assigned.
- 23 RF1_mono + 23 RF3_mono.GDP + 23 Rrf_mono + rib_70_elo2_b2170_23_cplx <-> tl_term_b2170_23_rib_cplx. tl_term_b2170_23_rib1, no gene assigned.
- 23 GTP C10H12N5O14P3 + 46 H2O + tl_term_b2170_23_rib_cplx -> 23 EF-G.GDP + 23 EF-Tu.GDP + 23 RF1_mono_inact + 23 RF3_mono.GDP_inact + 23 Rrf_mono_inact + 23 b2170 [aa] + b2170_mRNA_2 + 23 GDP C10H12N5O11P2 + 69 H+ + 69 Phosphate + 23 rib_70 + 23 val3_tRNA. tl_term_b2170_23_rib2, no gene assigned.
- 23 RF2_mono + 23 RF3_mono.GDP + 23 Rrf_mono + rib_70_elo2_b2170_23_cplx <-> tl_term_b2170_23_rib_cplx2. tl_term_b2170_23_rib_RF2_1, no gene assigned.
- 23 GTP C10H12N5O14P3 + 46 H2O + tl_term_b2170_23_rib_cplx2 -> 23 EF-G.GDP + 23 EF-Tu.GDP + 23 RF2_mono_inact + 23 RF3_mono.GDP_inact + 23 Rrf_mono_inact + 23 b2170 [aa] + b2170_mRNA_2 + 23 GDP C10H12N5O11P2 + 69 H+ + 69 Phosphate + 23 rib_70 + 23 val3_tRNA. tl_term_b2170_23_rib_RF2_2, no gene assigned.
- 13 RF1_mono + 13 RF3_mono.GDP + 13 Rrf_mono + rib_70_elo2_b2183_13_cplx <-> tl_term_b2183_13_rib_cplx. tl_term_b2183_13_rib1, no gene assigned.
- 13 GTP C10H12N5O14P3 + 26 H2O + tl_term_b2183_13_rib_cplx -> 13 EF-G.GDP + 13 EF-Tu.GDP + 13 RF1_mono_inact + 13 RF3_mono.GDP_inact + 13 Rrf_mono_inact + 13 b2183 [aa] + b2183_mRNA_2 + 13 GDP C10H12N5O11P2 + 39 H+ + 39 Phosphate + 13 rib_70 + 13 val2_tRNA. tl_term_b2183_13_rib2, no gene assigned.
- b2183_mRNA_2 -> b2183_mRNA_1 + b2183_min_slack + b2183_max_slack. b2183_CONV2, no gene assigned.
- 13 RF2_mono + 13 RF3_mono.GDP + 13 Rrf_mono + rib_70_elo2_b2183_13_cplx <-> tl_term_b2183_13_rib_cplx2. tl_term_b2183_13_rib_RF2_1, no gene assigned.
- 13 GTP C10H12N5O14P3 + 26 H2O + tl_term_b2183_13_rib_cplx2 -> 13 EF-G.GDP + 13 EF-Tu.GDP + 13 RF2_mono_inact + 13 RF3_mono.GDP_inact + 13 Rrf_mono_inact + 13 b2183 [aa] + b2183_mRNA_2 + 13 GDP C10H12N5O11P2 + 39 H+ + 39 Phosphate + 13 rib_70 + 13 val2_tRNA. tl_term_b2183_13_rib_RF2_2, no gene assigned.
- RF1_mono + RF3_mono.GDP + Rrf_mono + rib_70_elo2_b2183_1_cplx <-> tl_term_b2183_1_rib_cplx. tl_term_b2183_1_rib1, no gene assigned.
- GTP C10H12N5O14P3 + 2 H2O + tl_term_b2183_1_rib_cplx -> EF-G.GDP + EF-Tu.GDP + RF1_mono_inact + RF3_mono.GDP_inact + Rrf_mono_inact + b2183 [aa] + b2183_mRNA_2 + GDP C10H12N5O11P2 + 3 H+ + 3 Phosphate + rib_70 + val2_tRNA. tl_term_b2183_1_rib2, no gene assigned.
- RF2_mono + RF3_mono.GDP + Rrf_mono + rib_70_elo2_b2183_1_cplx <-> tl_term_b2183_1_rib_cplx2. tl_term_b2183_1_rib_RF2_1, no gene assigned.
- GTP C10H12N5O14P3 + 2 H2O + tl_term_b2183_1_rib_cplx2 -> EF-G.GDP + EF-Tu.GDP + RF2_mono_inact + RF3_mono.GDP_inact + Rrf_mono_inact + b2183 [aa] + b2183_mRNA_2 + GDP C10H12N5O11P2 + 3 H+ + 3 Phosphate + rib_70 + val2_tRNA. tl_term_b2183_1_rib_RF2_2, no gene assigned.
- 6 RF1_mono + 6 RF3_mono.GDP + 6 Rrf_mono + rib_70_elo2_b2183_6_cplx <-> tl_term_b2183_6_rib_cplx. tl_term_b2183_6_rib1, no gene assigned.
- 6 GTP C10H12N5O14P3 + 12 H2O + tl_term_b2183_6_rib_cplx -> 6 EF-G.GDP + 6 EF-Tu.GDP + 6 RF1_mono_inact + 6 RF3_mono.GDP_inact + 6 Rrf_mono_inact + 6 b2183 [aa] + b2183_mRNA_2 + 6 GDP C10H12N5O11P2 + 18 H+ + 18 Phosphate + 6 rib_70 + 6 val2_tRNA. tl_term_b2183_6_rib2, no gene assigned.
- 6 RF2_mono + 6 RF3_mono.GDP + 6 Rrf_mono + rib_70_elo2_b2183_6_cplx <-> tl_term_b2183_6_rib_cplx2. tl_term_b2183_6_rib_RF2_1, no gene assigned.
- 6 GTP C10H12N5O14P3 + 12 H2O + tl_term_b2183_6_rib_cplx2 -> 6 EF-G.GDP + 6 EF-Tu.GDP + 6 RF2_mono_inact + 6 RF3_mono.GDP_inact + 6 Rrf_mono_inact + 6 b2183 [aa] + b2183_mRNA_2 + 6 GDP C10H12N5O11P2 + 18 H+ + 18 Phosphate + 6 rib_70 + 6 val2_tRNA. tl_term_b2183_6_rib_RF2_2, no gene assigned.
- RF1_mono + RF3_mono.GDP + Rrf_mono + rib_70_elo2_b2185_1_cplx <-> tl_term_b2185_1_rib_cplx. tl_term_b2185_1_rib1, no gene assigned.
- GTP C10H12N5O14P3 + 2 H2O + tl_term_b2185_1_rib_cplx -> EF-G.GDP + EF-Tu.GDP + RF1_mono_inact + RF3_mono.GDP_inact + Rrf_mono_inact + ala1_tRNA + b2185 [aa] + b2185_mRNA_2 + GDP C10H12N5O11P2 + 3 H+ + 3 Phosphate + rib_70. tl_term_b2185_1_rib2, no gene assigned.
- b2185_mRNA_2 -> b2185_mRNA_1 + b2185_min_slack + b2185_max_slack. b2185_CONV2, no gene assigned.
- RF2_mono + RF3_mono.GDP + Rrf_mono + rib_70_elo2_b2185_1_cplx <-> tl_term_b2185_1_rib_cplx2. tl_term_b2185_1_rib_RF2_1, no gene assigned.
- GTP C10H12N5O14P3 + 2 H2O + tl_term_b2185_1_rib_cplx2 -> EF-G.GDP + EF-Tu.GDP + RF2_mono_inact + RF3_mono.GDP_inact + Rrf_mono_inact + ala1_tRNA + b2185 [aa] + b2185_mRNA_2 + GDP C10H12N5O11P2 + 3 H+ + 3 Phosphate + rib_70. tl_term_b2185_1_rib_RF2_2, no gene assigned.
- 2 RF1_mono + 2 RF3_mono.GDP + 2 Rrf_mono + rib_70_elo2_b2185_2_cplx <-> tl_term_b2185_2_rib_cplx. tl_term_b2185_2_rib1, no gene assigned.
- 2 GTP C10H12N5O14P3 + 4 H2O + tl_term_b2185_2_rib_cplx -> 2 EF-G.GDP + 2 EF-Tu.GDP + 2 RF1_mono_inact + 2 RF3_mono.GDP_inact + 2 Rrf_mono_inact + 2 ala1_tRNA + 2 b2185 [aa] + b2185_mRNA_2 + 2 GDP C10H12N5O11P2 + 6 H+ + 6 Phosphate + 2 rib_70. tl_term_b2185_2_rib2, no gene assigned.
- 2 RF2_mono + 2 RF3_mono.GDP + 2 Rrf_mono + rib_70_elo2_b2185_2_cplx <-> tl_term_b2185_2_rib_cplx2. tl_term_b2185_2_rib_RF2_1, no gene assigned.